AGORA2 Acinetobacter baumannii NIPH 329: ROS detoxification
Organism: Acinetobacter baumannii NIPH 329
3 reactions and 8 genes.

1. Superoxide Dismutase (SPODM), EC 1.15.1.1
   2 H+ + 2 superoxide → Hydrogen peroxide + O2  (cytosol)
   Genes: F919_RS09495 or F919_RS05975

2. hydrogen peroxide reductase (thioredoxin) (THIORDXi), EC 1.11.1.7
   Hydrogen peroxide + Reduced thioredoxin → 2 H2O + Oxidized thioredoxin  (cytosol)
   Genes: F919_RS06845 or F919_RS19045

3. Hydrogen-Peroxide:Hydrogen-Peroxide Oxidoreductase Ec:1.11.1.6 (r0010)
   2 Hydrogen peroxide → 2 H2O + O2  (cytosol)
   Genes: F919_RS13040 or F919_RS15280 or F919_RS14960 or F919_RS20055